One subsystem of Path2Models BMID000000140711, a genome-scale metabolic model of Salmonella typhimurium (strain SL1344): 23 reactions and 31 genes.
The model assigns no subsystems; reactions are grouped by the KEGG pathway of their KEGG reaction, so a group may be only a fragment of its pathway. Arrows are two-way because the pipeline did not curate directions.

- UDP + a N-acetyl-D-glucosaminyl-lipopolysaccharide ⇌ 1-acyl-sn-glycero-3-phosphoserine + UDP-N-acetyl-alpha-D-glucosamine(2-) in the intracellular. UDP-N-acetyl-D-glucosamine:lipopolysaccharide N-acetylglucosaminyltransferase (EC 2.4.1.56), encoded by SL1344_3680.
- UDP + 3-alpha-D-Galactosyl-[lipopolysaccharide glucose] ⇌ 1-acyl-sn-glycero-3-phosphoserine + UDP-alpha-D-galactose in the intracellular. UDPgalactose:lipopolysaccharide 3-alpha-D-galactosyltransferase (EC 2.4.1.44), encoded by SL1344_3684.
- UDP + D-glucosyllipopolysaccharide ⇌ 1-acyl-sn-glycero-3-phosphoserine + UDP-D-glucose(2-) in the intracellular. UDPglucose:lipopolysaccharide glucosyltransferase (EC 2.4.1.-, 2.4.1.58), encoded by SL1344_3683.
- UDP-3-O-[(3R)-3-hydroxytetradecanoyl]-N-acetyl-alpha-D-glucosamine + holo-[acyl-carrier protein] ⇌ (3R)-3-Hydroxytetradecanoyl-[acyl-carrier protein] + UDP-N-acetyl-alpha-D-glucosamine(2-) in the intracellular. (R)-3-Hydroxytetradecanoly-[acyl-carrier-protein]:UDP-N-acetyl-glucosamine 3-O-(3-hydroxytetradecanoyl)transferase (EC 2.3.1.129), encoded by SL1344_0229.
- UDP-2,3-bis(3-hydroxytetradecanoyl)-D-glucosamine(2-) + holo-[acyl-carrier protein] ⇌ (3R)-3-Hydroxytetradecanoyl-[acyl-carrier protein] + UDP-3-O-[(3R)-3-hydroxytetradecanoyl]-D-glucosamine(1-) in the intracellular. (3R)-3-hydroxymyristoyl-[acyl-carrier protein]:UDP-3-O-[(3R)-3-hydroxymyristoyl]-alpha-D-glucosamine N-acetyltransferase (EC 2.3.1.191), encoded by SL1344_0227.
- H2O + UDP-3-O-[(3R)-3-hydroxytetradecanoyl]-N-acetyl-alpha-D-glucosamine ⇌ UDP-3-O-[(3R)-3-hydroxytetradecanoyl]-D-glucosamine(1-) + acetate in the intracellular. UDP-3-O-[(3R)-3-hydroxymyristoyl]-N-acetylglucosamine amidohydrolase (EC 3.5.1.108), encoded by SL1344_0134 or MetaCyc_GH9O_167_MONOMER.
- sedoheptulose 7-phosphate(2-) ⇌ D-glycero-beta-D-manno-heptose 7-phosphate in the intracellular. D-glycero-beta-D-manno-heptose-7-phosphate aldose-ketose-isomerase (EC 5.3.1.28), encoded by SL1344_0306.
- H(+) + D-glycero-beta-D-manno-heptose 1,7-bisphosphate + ADP ⇌ D-glycero-beta-D-manno-heptose 7-phosphate + ATP in the intracellular. ATP:D-glycero-beta-D-manno-heptose 7-phosphate 1-phosphotransferase (EC 2.7.1.167), encoded by SL1344_3173.
- D-glycero-beta-D-manno-heptose 1,7-bisphosphate + H2O ⇌ D-glycero-beta-D-manno-heptose 1-phosphate + phosphate in the intracellular. D-glycero-beta-D-manno-heptose 1,7-bisphosphate 7-phosphohydrolase (EC 3.1.3.82), encoded by SL1344_0249 or MetaCyc_GH9O_313_MONOMER.
- H(+) + D-glycero-beta-D-manno-heptose 1-phosphate + ATP ⇌ diphosphate(3-) + ADP-D-glycero-D-manno-heptose(2-) in the intracellular. ATP:D-glycero-beta-D-manno-heptose 1-phosphate adenylyltransferase (EC 2.7.7.70), encoded by SL1344_3173 or MetaCyc_GH9O_3985_MONOMER.
- ADP-D-glycero-D-manno-heptose(2-) ⇌ ADP-L-glycero-beta-D-manno-heptose in the intracellular. ADP-D-glycero-D-manno-heptose 6-epimerase (EC 5.1.3.20), encoded by SL1344_3676 or MetaCyc_GH9O_4596_MONOMER.
- H(+) + diphosphate(3-) + CMP-3-deoxy-D-manno-octulosonate ⇌ CTP(3-) + 3-deoxy-D-manno-octulosonate in the intracellular. CTP:3-deoxy-D-manno-octulosonate cytidylyltransferase (EC 2.7.7.38), encoded by SL1344_0925 or MetaCyc_GH9O_2523_MONOMER.
- phosphate + 3-deoxy-D-manno-octulosonate ⇌ 8-phosphonato-3-deoxy-D-manno-oct-2-ulosonate(3-) + H2O in the intracellular. 3-Deoxy-D-manno-octulosonate-8-phosphate 8-phosphohydrolase (EC 3.1.3.45), encoded by SL1344_3288 or MetaCyc_GH9O_4124_MONOMER.
- D-arabinose 5-phosphate + H2O + phosphoenolpyruvate ⇌ 8-phosphonato-3-deoxy-D-manno-oct-2-ulosonate(3-) + phosphate in the intracellular. phosphoenolpyruvate:D-arabinose-5-phosphate C-(1-carboxyvinyl)transferase (phosphate-hydrolysing, 2-carboxy-2-oxoethyl-forming) (EC 2.5.1.55, 4.1.2.16), encoded by SL1344_1700 or MetaCyc_GH9O_1455_MONOMER.
- holo-[acyl-carrier protein] + Kdo2-lipid A(6-) ⇌ (KDO)2-(lauroyl)-lipid IVA + myristoyl-[acyl-carrier protein] in the intracellular. R05075 (EC 2.3.1.-), encoded by SL1344_1823.
- (KDO)2-(lauroyl)-lipid IVA + holo-[acyl-carrier protein] ⇌ a dodecanoyl-[acp] + (KDO)2-lipid IVA in the intracellular. R05146 (EC 2.3.1.-), encoded by SL1344_1092 or MetaCyc_GH9O_2373_MONOMER.
- H(+) + CMP + (KDO)2-lipid IVA ⇌ (KDO)-lipid IVA + CMP-3-deoxy-D-manno-octulosonate in the intracellular. CMP-3-deoxy-D-manno-oct-2-ulosonate:(KDO)-lipid IVA 3-deoxy-D-manno-oct-2-ulosonate transferase (EC 2.4.99.13), encoded by SL1344_3690 or MetaCyc_GH9O_4612_MONOMER.
- H(+) + (KDO)-lipid IVA + CMP ⇌ lipid IVA(4-) + CMP-3-deoxy-D-manno-octulosonate in the intracellular. CMP-3-deoxy-D-manno-oct-2-ulosonate:lipid IVA 3-deoxy-D-manno-oct-2-ulosonate transferase (EC 2.4.99.12), encoded by SL1344_3690 or MetaCyc_GH9O_4612_MONOMER.
- H(+) + lipid IVA(4-) + ADP ⇌ lipid A disaccharide + ATP in the intracellular. ATP:2,3,2',3'-tetrakis(3-hydroxytetradecanoyl)-D-glucosaminyl-beta-D-1,6-glucosaminyl-alpha-phosphate 4-O'-phosphotransferase (EC 2.7.1.130), encoded by SL1344_0922 or MetaCyc_GH9O_2526_MONOMER.
- H(+) + lipid A disaccharide + UDP ⇌ UDP-2,3-bis(3-hydroxytetradecanoyl)-D-glucosamine(2-) + lipid X(2-) in the intracellular. UDP-2,3-bis(3-hydroxytetradecanoyl)glucosamine:2,3-bis-(3-hydroxytetradecanoyl)-alpha-D-glucosaminyl-1-phosphate 2,3-bis(3-hydroxytetradecanoyl)-glucosaminyltransferase (EC 2.4.1.182), encoded by SL1344_0230 or MetaCyc_GH9O_292_MONOMER.
- 2 H(+) + lipid X(2-) + UMP(2-) ⇌ UDP-2,3-bis(3-hydroxytetradecanoyl)-D-glucosamine(2-) + H2O in the intracellular. UDP-2,3-bis[(3R)-3-hydroxymyristoyl]-alpha-D-glucosamine 2,3-bis[(3R)-3-hydroxymyristoyl]-beta-D-glucosaminyl 1-phosphate phosphohydrolase (EC 3.6.1.54), encoded by SL1344_0528 or MetaCyc_GH9O_3022_MONOMER.
- H2O + D-glycero-alpha-D-manno-heptose 1,7-bisphosphate ⇌ D-glycero-alpha-D-manno-heptose 1-phosphate + phosphate in the intracellular. D-glycero-alpha-D-manno-heptose 1,7-bisphosphate 7-phosphohydrolase (EC 3.1.3.83), encoded by SL1344_0249.
- sedoheptulose 7-phosphate(2-) ⇌ D-glycero-alpha-D-manno-heptose 7-phosphate in the intracellular. D-glycero-alpha-D-manno-heptose 7-phosphate aldose-ketose-isomerase (EC 5.3.1.28), encoded by SL1344_0306.

Subsystem: Lipopolysaccharide biosynthesis